Glycerophospholipid metabolism in Bacillus cereus VD133 (part 1 of 2)
Subsystem of AGORA2 Bacillus cereus VD133, a genome-scale metabolic model of Bacillus cereus VD133, version 2.01. It holds 205 reactions and 88 genes.

reaction | equation | compartment | EC | gene rule | PMID
1,3-propanediol dehydrogenase, reversible | 3-Hydroxypropanal + H+ + NADH <=> Propane-1,3-diol + NAD+ | cytosol | 1.1.1.202 | WP_016109887.1 or WP_016109887.1 | -
1-Alkyl-2-acylglycerol: choline phosphotransferase | 1-alkyl 2-acylglycerol + CDPcholine <=> 1-alkyl 2-acylglycerol 3-phosphocholine + CMP + H2O + H+ | cytosol | - | WP_016112050.1 | -
14-methyl-hexa-decanoyl-ACP[acyl-carrier-protein] transferase | 14-methyl-hexa-decanoyl-ACP + CoA <=> acyl carrier protein + fa12coa,Anteiso-C17:0 CoA Anteisoheptadecanoyl-CoA | cytosol | 2.3.1.180 | WP_000515905.1 or IIU_RS22875 | -
2-methylbutanoyl-CoA[acyl-carrier-protein] transferase | 2-methylbutanoyl-CoA(4-) + acyl carrier protein <=> 2-methylbutanoyl-ACP,2-methylbutyryl-ACP + CoA | cytosol | 2.3.1.180 | WP_000515905.1 or IIU_RS22875 | -
12-methyl-tetra-decanoyl-ACP[acyl-carrier-protein] transferase | 12-methyl-tetra-decanoyl-ACP + CoA <=> acyl carrier protein + fa4coa,Anteiso-C15:0 CoA Anteisopentadecanoyl-CoA | cytosol | 2.3.1.180 | IIU_RS22875 or WP_000515905.1 | -
2-methylpropionyl-CoA[acyl-carrier-protein] transferase | acyl carrier protein + isobutyryl-CoA(4-) <=> 2-methylpropionyl-ACP,isobutyryl-ACP + CoA | cytosol | 2.3.1.180 | WP_000515905.1 or IIU_RS22875 | -
14-methyl-pentadecanoyl-ACP[acyl-carrier-protein] transferase | 14-methyl-pentadecanoyl-ACP + CoA <=> acyl carrier protein + fa6coa,Iso-C16:0 CoA Isohexadecanoyl-CoA | cytosol | 2.3.1.180 | WP_000515905.1 or IIU_RS22875 | -
15-methyl-hexa-decanoyl-ACP[acyl-carrier-protein] transferase | 15-methyl-hexa-decanoyl-ACP + CoA <=> acyl carrier protein + fa11coa, Iso-C17:0 CoA Isoheptadecanoyl-CoA | cytosol | 2.3.1.180 | IIU_RS22875 or WP_000515905.1 | -
13-methyl-tetra-decanoyl-ACP[acyl-carrier-protein] transferase | 13-methyl-tetra-decanoyl-ACP + CoA <=> acyl carrier protein + fa3coa,Iso-C15:0 CoA Isopentadecanoyl-CoA | cytosol | 2.3.1.180 | WP_000515905.1 or IIU_RS22875 | -
12-methyl-tridecanoyl-ACP[acyl-carrier-protein] transferase | 12-methyl-tridecanoyl-ACP + CoA <=> acyl carrier protein + fa1coa,Iso-C14:0 CoA Isotetradecanoyl-CoA | cytosol | 2.3.1.180 | IIU_RS22875 or WP_000515905.1 | -
3-methylbutanoyl-CoA[acyl-carrier-protein] transferase | acyl carrier protein + Isovaleryl-CoA <=> 3-methylbutanoyl-ACP,isovaleryl-ACP + CoA | cytosol | 2.3.1.180 | WP_000515905.1 or IIU_RS22875 | -
hexadecanoyl-ACP[acyl-carrier-protein] transferase | CoA + Palmitoyl-ACP (n-C16:0ACP) <=> acyl carrier protein + Palmitoyl-CoA (n-C16:0CoA) | cytosol | 2.3.1.180 | WP_000515905.1 or IIU_RS22875 | -
stearyl-ACP[acyl-carrier-protein] transferase | CoA + Octadecanoyl-ACP (n-C18:0ACP) <=> acyl carrier protein + Stearoyl-CoA (n-C18:0CoA) | cytosol | 2.3.1.180 | WP_000515905.1 or IIU_RS22875 | -
tetradecanoyl-ACP[acyl-carrier-protein] transferase | CoA + Myristoyl-ACP (n-C14:0ACP) <=> acyl carrier protein + Tetradecanoyl-CoA (n-C14:0CoA) | cytosol | 2.3.1.180 | IIU_RS22875 or WP_000515905.1 | -
myristoyl-1-acylglycerol-3-phosphate O-acyltransferase | 1-tetradecanoyl-sn-glycerol 3-phosphate + Tetradecanoyl-CoA (n-C14:0CoA) => CoA + 1,2-ditetradecanoyl-sn-glycerol 3-phosphate | cytosol | 2.3.1.51 | WP_000277777.1 or IIU_RS24810 or WP_000616577.1 or IIU_RS08425 | -
CDP-diacylglycerol synthetase (n-C14:0) | CTP + H+ + 1,2-ditetradecanoyl-sn-glycerol 3-phosphate => CDP-1,2-ditetradecanoylglycerol + Diphosphate | cytosol | 2.7.7.41 | WP_000813592.1 or IIU_RS22725 | -
Phosphatidylglycerol synthase (n-C14:0) | CDP-1,2-ditetradecanoylglycerol + Glycerol 3-phosphate => CMP + H+ + Phosphatidylglycerophosphate (ditetradecanoyl, n-C14:0) | cytosol | 2.7.8.5 | WP_001052967.1 or IIU_RS22525 | -
phosphatidylglycerol phosphate phosphatase (n-C14:0) | H2O + Phosphatidylglycerophosphate (ditetradecanoyl, n-C14:0) => Phosphatidylglycerol (ditetradecanoyl, n-C14:0) + phosphate | cytosol | 3.1.3.27 | WP_000665094.1 or (IIU_RS17025 or IIU_RS03595 or IIU_RS08750) | -
myristoyl-cardiolipin synthase | 2 Phosphatidylglycerol (ditetradecanoyl, n-C14:0) <=> cardiolipin (tetratetradecanoyl, n-C14:0) + Glycerol | cytosol | 2.7.8.- | IIU_RS20060 or IIU_RS33520 or IIU_RS06115 or IIU_RS07300 or IIU_RS03125 | -
palmitoyl-cardiolipin synthase | 2 Phosphatidylglycerol (dihexadecanoyl, n-C16:0) <=> cardiolipin (tetrahexadecanoyl, n-C16:0) + Glycerol | cytosol | 2.7.8.- | IIU_RS03125 or IIU_RS07300 or IIU_RS06115 or IIU_RS33520 or IIU_RS20060 | -
stearoyl-cardiolipin synthase | 2 Phosphatidylglycerol (dioctadecanoyl, n-C18:0) <=> cardiolipin (tetraoctadecanoyl, n-C18:0) + Glycerol | cytosol | 2.7.8.- | IIU_RS20060 or IIU_RS33520 or IIU_RS06115 or IIU_RS07300 or IIU_RS03125 | -
anteisopentadecanoyl-cardiolipin synthase | 2 Phosphatidylglycerol (12-methyl-tetradecanoyl, anteiso-C15) <=> cardiolipin (12-methyl-tetradecanoyl, anteiso-C15) + Glycerol | cytosol | 2.7.8.- | IIU_RS06115 or IIU_RS33520 or IIU_RS20060 or IIU_RS03125 or IIU_RS07300 | -
anteisoheptadecanoyl-cardiolipin synthase | 2 Phosphatidylglycerol (14-methyl-hexadecanoyl, anteiso-C17) <=> cardiolipin (14-methyl-hexadecanoyl, anteiso-C17) + Glycerol | cytosol | 2.7.8.- | IIU_RS07300 or IIU_RS03125 or IIU_RS20060 or IIU_RS33520 or IIU_RS06115 | -
isotetradecanoyl-cardiolipin synthase | 2 Phosphatidylglycerol (12-methyltridecanoyl, iso-C14) <=> cardiolipin (12-methyl-tridecanoyl, iso-C14) + Glycerol | cytosol | 2.7.8.- | IIU_RS06115 or IIU_RS33520 or IIU_RS20060 or IIU_RS03125 or IIU_RS07300 | -
isopentadecanoyl-cardiolipin synthase | 2 Phosphatidylglycerol (13-methyltetradecanoyl, iso-C15) <=> cardiolipin (13-methyl-tetradecanoyl, iso-C15) + Glycerol | cytosol | 2.7.8.- | IIU_RS20060 or IIU_RS06115 or IIU_RS33520 or IIU_RS07300 or IIU_RS03125 | -
isohexadecanoyl-cardiolipin synthase | 2 Phosphatidylglycerol (14-methylpentadecanoyl, iso-C16) <=> cardiolipin (14-methyl-pentadecanoyl, iso-C16) + Glycerol | cytosol | 2.7.8.- | IIU_RS20060 or IIU_RS33520 or IIU_RS06115 or IIU_RS07300 or IIU_RS03125 | -
isoheptadecanoyl-cardiolipin synthase | 2 Phosphatidylglycerol (15-methyl-hexadecanoyl, iso-C17) <=> cardiolipin (15-methyl-hexadecanoyl, iso-C17) + Glycerol | cytosol | 2.7.8.- | IIU_RS20060 or IIU_RS06115 or IIU_RS33520 or IIU_RS07300 or IIU_RS03125 | -
Glycerol Kinase | ATP + Glycerol => ADP + Glycerol 3-phosphate + H+ | cytosol | 2.7.1.30 | WP_000760011.1 or IIU_RS02055 | -
glycerol-3-phosphate acyltransferase (C12:0) | Dodecanoyl-ACP (n-C12:0ACP) + Glycerol 3-phosphate => 1-acyl-sn-glycerol 3-phosphate(2-) + acyl carrier protein | cytosol | 2.3.1.15 | (WP_016109967.1 or WP_000258974.1) or (IIU_RS22880 and IIU_RS21625) | -
1-tetradecanoyl-sn-glycerol 3-phosphate O-acyltransferase (n-C12:0) | 1-acyl-sn-glycerol 3-phosphate(2-) + Dodecanoyl-ACP (n-C12:0ACP) => acyl carrier protein + 1,2-didodecanoyl-sn-glycerol 3-phosphate | cytosol | 2.3.1.51 | WP_000616577.1 or IIU_RS08425 or WP_000277777.1 or IIU_RS24810 | -
CDP-diacylglycerol synthetase (n-C12:0) | CTP + H+ + 1,2-didodecanoyl-sn-glycerol 3-phosphate => CDP-1,2-didodecanoylglycerol + Diphosphate | cytosol | 2.7.7.41 | WP_000813592.1 or IIU_RS22725 | -
Phosphatidylglycerol synthase (n-C12:0) | CDP-1,2-didodecanoylglycerol + Glycerol 3-phosphate => CMP + H+ + Phosphatidylglycerophosphate (didodecanoyl, n-C12:0) | cytosol | 2.7.8.5 | IIU_RS22525 or WP_001052967.1 | -
phosphatidylglycerol phosphate phosphatase (n-C14:0) | H2O + Phosphatidylglycerophosphate (didodecanoyl, n-C12:0) => Phosphatidylglycerol (didodecanoyl, n-C12:0) + phosphate | cytosol | 3.1.3.27 | WP_000665094.1 or (IIU_RS17025 or IIU_RS03595 or IIU_RS08750) | -
Phosphatidylserine syntase (n-C12:0) | CDP-1,2-didodecanoylglycerol + L-serine => CMP + H+ + phosphatidylserine (didodecanoyl, n-C12:0) | cytosol | 2.7.8.8 | IIU_RS04500 or WP_000285417.1 or IIU_RS27050 or IIU_RS01435 or WP_000483080.1 or WP_042890758.1 | -
Phosphatidylserine decarboxylase (n-C12:0) | H+ + phosphatidylserine (didodecanoyl, n-C12:0) => CO2 + phosphatidylethanolamine (didodecanoyl, n-C12:0) | cytosol | 4.1.1.65 | WP_016111722.1 or IIU_RS30485 | -
Lysophospholipase L1 (2-acylglycerophosphotidate, n-C12:0) | 1-acyl-sn-glycerol 3-phosphate(2-) + H2O => laurate + Glycerol 3-phosphate + H+ | cytosol | 3.1.1.5 | (IIU_RS06385 or IIU_RS17015) or WP_016109761.1 | -
glycerol-3-phosphate acyltransferase (C14:0) | Glycerol 3-phosphate + Myristoyl-ACP (n-C14:0ACP) => 1-tetradecanoyl-sn-glycerol 3-phosphate + acyl carrier protein | cytosol | 2.3.1.15 | (WP_000258974.1 or WP_016109967.1) or (IIU_RS21625 and IIU_RS22880) | -
1-tetradecanoyl-sn-glycerol 3-phosphate O-acyltransferase (n-C14:0) | 1-tetradecanoyl-sn-glycerol 3-phosphate + Myristoyl-ACP (n-C14:0ACP) => acyl carrier protein + 1,2-ditetradecanoyl-sn-glycerol 3-phosphate | cytosol | 2.3.1.51 | IIU_RS24810 or WP_000277777.1 or IIU_RS08425 or WP_000616577.1 | -
Lysophospholipase L1 (2-acylglycerophosphotidate, n-C14:0) | 1-tetradecanoyl-sn-glycerol 3-phosphate + H2O => Glycerol 3-phosphate + H+ + tetradecanoate (n-C14:0) | cytosol | 3.1.1.5 | (IIU_RS06385 or IIU_RS17015) or WP_016109761.1 | -
glycerol-3-phosphate acyltransferase (C14:1) | Glycerol 3-phosphate + cis-tetradec-7-enoyl-[acyl-carrier protein] (n-C14:1) => 1-tetradec-7-enoyl-sn-glycerol 3-phosphate + acyl carrier protein | cytosol | 2.3.1.15 | (WP_000258974.1 or WP_016109967.1) or (IIU_RS21625 and IIU_RS22880) | -
1-tetradec-7-enoyl-sn-glycerol 3-phosphate O-acyltransferase (n-C14:1) | 1-tetradec-7-enoyl-sn-glycerol 3-phosphate + cis-tetradec-7-enoyl-[acyl-carrier protein] (n-C14:1) => acyl carrier protein + 1,2-ditetradec-7-enoyl-sn-glycerol 3-phosphate | cytosol | 2.3.1.51 | WP_000616577.1 or IIU_RS08425 or WP_000277777.1 or IIU_RS24810 | -
CDP-diacylglycerol synthetase (n-C14:1) | CTP + H+ + 1,2-ditetradec-7-enoyl-sn-glycerol 3-phosphate => CDP-1,2-ditetradec-7-enoylglycerol + Diphosphate | cytosol | 2.7.7.41 | IIU_RS22725 or WP_000813592.1 | -
Phosphatidylglycerol synthase (n-C14:1) | CDP-1,2-ditetradec-7-enoylglycerol + Glycerol 3-phosphate => CMP + H+ + Phosphatidylglycerophosphate (ditetradec-7-enoyl, n-C14:1) | cytosol | 2.7.8.5 | WP_001052967.1 or IIU_RS22525 | -
phosphatidylglycerol phosphate phosphatase (n-C14:1) | H2O + Phosphatidylglycerophosphate (ditetradec-7-enoyl, n-C14:1) => Phosphatidylglycerol (ditetradec-7-enoyl, n-C14:1) + phosphate | cytosol | 3.1.3.27 | WP_000665094.1 or (IIU_RS17025 or IIU_RS03595 or IIU_RS08750) | -
Phosphatidylserine syntase (n-C14:1) | CDP-1,2-ditetradec-7-enoylglycerol + L-serine => CMP + H+ + phosphatidylserine (ditetradec-7-enoyl, n-C14:1) | cytosol | 2.7.8.8 | WP_000285417.1 or IIU_RS04500 or IIU_RS27050 or WP_000483080.1 or IIU_RS01435 or WP_042890758.1 | -
Phosphatidylserine decarboxylase (n-C14:1) | H+ + phosphatidylserine (ditetradec-7-enoyl, n-C14:1) => CO2 + phosphatidylethanolamine (ditetradec-7-enoyl, n-C14:1) | cytosol | 4.1.1.65 | IIU_RS30485 or WP_016111722.1 | -
Lysophospholipase L1 (2-acylglycerophosphotidate, n-C14:1) | 1-tetradec-7-enoyl-sn-glycerol 3-phosphate + H2O => Glycerol 3-phosphate + H+ + tetradecenoate (n-C14:1) | cytosol | 3.1.1.5 | (IIU_RS06385 or IIU_RS17015) or WP_016109761.1 | -
glycerol-3-phosphate acyltransferase (C16:0) | Glycerol 3-phosphate + Palmitoyl-ACP (n-C16:0ACP) => 1-hexadecanoyl-sn-glycerol 3-phosphate + acyl carrier protein | cytosol | 2.3.1.15 | (WP_016109967.1 or WP_000258974.1) or (IIU_RS21625 and IIU_RS22880) | -
palmitoyl-1-acylglycerol-3-phosphate O-acyltransferase | 1-hexadecanoyl-sn-glycerol 3-phosphate + Palmitoyl-CoA (n-C16:0CoA) => CoA + 1,2-dihexadecanoyl-sn-glycerol 3-phosphate | cytosol | 2.3.1.51 | IIU_RS24810 or WP_000277777.1 or IIU_RS08425 or WP_000616577.1 | -
CDP-diacylglycerol synthetase (n-C16:0) | CTP + H+ + 1,2-dihexadecanoyl-sn-glycerol 3-phosphate => CDP-1,2-dihexadecanoylglycerol + Diphosphate | cytosol | 2.7.7.41 | WP_000813592.1 or IIU_RS22725 | -
Phosphatidylglycerol synthase (n-C16:0) | CDP-1,2-dihexadecanoylglycerol + Glycerol 3-phosphate => CMP + H+ + Phosphatidylglycerophosphate (dihexadecanoyl, n-C16:0) | cytosol | 2.7.8.5 | IIU_RS22525 or WP_001052967.1 | -
phosphatidylglycerol phosphate phosphatase (n-C16:0) | H2O + Phosphatidylglycerophosphate (dihexadecanoyl, n-C16:0) => Phosphatidylglycerol (dihexadecanoyl, n-C16:0) + phosphate | cytosol | 3.1.3.27 | WP_000665094.1 or (IIU_RS17025 or IIU_RS03595 or IIU_RS08750) | -
Phosphatidylserine syntase (n-C16:0) | CDP-1,2-dihexadecanoylglycerol + L-serine => CMP + H+ + phosphatidylserine (dihexadecanoyl, n-C16:0) | cytosol | 2.7.8.8 | WP_000483080.1 or IIU_RS01435 or WP_000285417.1 or IIU_RS04500 or IIU_RS27050 or WP_042890758.1 | -
Phosphatidylserine decarboxylase (n-C16:0) | H+ + phosphatidylserine (dihexadecanoyl, n-C16:0) => CO2 + phosphatidylethanolamine (dihexadecanoyl, n-C16:0) | cytosol | 4.1.1.65 | IIU_RS30485 or WP_016111722.1 | -
1-hexadecanoyl-sn-glycerol 3-phosphate O-acyltransferase (n-C16:0) | 1-hexadecanoyl-sn-glycerol 3-phosphate + Palmitoyl-ACP (n-C16:0ACP) => acyl carrier protein + 1,2-dihexadecanoyl-sn-glycerol 3-phosphate | cytosol | 2.3.1.51 | WP_000616577.1 or IIU_RS08425 or WP_000277777.1 or IIU_RS24810 | -
Lysophospholipase L1 (2-acylglycerophosphotidate, n-C16:0) | 1-hexadecanoyl-sn-glycerol 3-phosphate + H2O => Glycerol 3-phosphate + H+ + Hexadecanoate (n-C16:0) | cytosol | 3.1.1.5 | (IIU_RS06385 or IIU_RS17015) or WP_016109761.1 | -
glycerol-3-phosphate acyltransferase (C16:1) | Glycerol 3-phosphate + cis-hexadec-9-enoyl-[acyl-carrier protein] (n-C16:1) => 1-hexadec-9-enoyl-sn-glycerol 3-phosphate + acyl carrier protein | cytosol | 2.3.1.15 | (WP_016109967.1 or WP_000258974.1) or (IIU_RS21625 and IIU_RS22880) | -
1-hexadec-7-enoyl-sn-glycerol 3-phosphate O-acyltransferase (n-C16:1) | 1-hexadec-9-enoyl-sn-glycerol 3-phosphate + cis-hexadec-9-enoyl-[acyl-carrier protein] (n-C16:1) => acyl carrier protein + 1,2-dihexadec-9-enoyl-sn-glycerol 3-phosphate | cytosol | 2.3.1.51 | IIU_RS24810 or WP_000277777.1 or IIU_RS08425 or WP_000616577.1 | -
CDP-diacylglycerol synthetase (n-C16:1) | CTP + H+ + 1,2-dihexadec-9-enoyl-sn-glycerol 3-phosphate => CDP-1,2-dihexadec-9-enoylglycerol + Diphosphate | cytosol | 2.7.7.41 | IIU_RS22725 or WP_000813592.1 | -
Phosphatidylglycerol synthase (n-C16:1) | CDP-1,2-dihexadec-9-enoylglycerol + Glycerol 3-phosphate => CMP + H+ + Phosphatidylglycerophosphate (dihexadec-9-enoyl, n-C16:1) | cytosol | 2.7.8.5 | IIU_RS22525 or WP_001052967.1 | -
phosphatidylglycerol phosphate phosphatase (n-C16:1) | H2O + Phosphatidylglycerophosphate (dihexadec-9-enoyl, n-C16:1) => Phosphatidylglycerol (dihexadec-9-enoyl, n-C16:1) + phosphate | cytosol | 3.1.3.27 | WP_000665094.1 or (IIU_RS17025 or IIU_RS03595 or IIU_RS08750) | -
Phosphatidylserine syntase (n-C16:1) | CDP-1,2-dihexadec-9-enoylglycerol + L-serine => CMP + H+ + phosphatidylserine (dihexadec-9-enoyl, n-C16:1) | cytosol | 2.7.8.8 | IIU_RS04500 or WP_000285417.1 or IIU_RS27050 or IIU_RS01435 or WP_000483080.1 or WP_042890758.1 | -
Phosphatidylserine decarboxylase (n-C16:1) | H+ + phosphatidylserine (dihexadec-9-enoyl, n-C16:1) => CO2 + phosphatidylethanolamine (dihexadec-9enoyl, n-C16:1) | cytosol | 4.1.1.65 | IIU_RS30485 or WP_016111722.1 | -
Lysophospholipase L1 (2-acylglycerophosphotidate, n-C16:1) | 1-hexadec-9-enoyl-sn-glycerol 3-phosphate + H2O => Glycerol 3-phosphate + H+ + Hexadecenoate (n-C16:1) | cytosol | 3.1.1.5 | (IIU_RS17015 or IIU_RS06385) or WP_016109761.1 | -
glycerol-3-phosphate acyltransferase (C18:0) | Glycerol 3-phosphate + Octadecanoyl-ACP (n-C18:0ACP) => 1-octadecanoyl-sn-glycerol 3-phosphate + acyl carrier protein | cytosol | 2.3.1.15 | (WP_000258974.1 or WP_016109967.1) or (IIU_RS21625 and IIU_RS22880) | -
stearoyl-1-acylglycerol-3-phosphate O-acyltransferase | 1-octadecanoyl-sn-glycerol 3-phosphate + Stearoyl-CoA (n-C18:0CoA) => CoA + 1,2-dioctadecanoyl-sn-glycerol 3-phosphate | cytosol | 2.3.1.51 | IIU_RS24810 or WP_000277777.1 or IIU_RS08425 or WP_000616577.1 | -
CDP-diacylglycerol synthetase (n-C18:0) | CTP + H+ + 1,2-dioctadecanoyl-sn-glycerol 3-phosphate => CDP-1,2-dioctadecanoylglycerol + Diphosphate | cytosol | 2.7.7.41 | WP_000813592.1 or IIU_RS22725 | -
Phosphatidylglycerol synthase (n-C18:0) | CDP-1,2-dioctadecanoylglycerol + Glycerol 3-phosphate => CMP + H+ + Phosphatidylglycerophosphate (dioctadecanoyl, n-C18:0) | cytosol | 2.7.8.5 | WP_001052967.1 or IIU_RS22525 | -
phosphatidylglycerol phosphate phosphatase (n-C18:0) | H2O + Phosphatidylglycerophosphate (dioctadecanoyl, n-C18:0) => Phosphatidylglycerol (dioctadecanoyl, n-C18:0) + phosphate | cytosol | 3.1.3.27 | WP_000665094.1 or (IIU_RS03595 or IIU_RS17025 or IIU_RS08750) | -
Phosphatidylserine syntase (n-C18:0) | CDP-1,2-dioctadecanoylglycerol + L-serine => CMP + H+ + phosphatidylserine (dioctadecanoyl, n-C18:0) | cytosol | 2.7.8.8 | WP_042890758.1 or WP_000285417.1 or IIU_RS27050 or IIU_RS04500 or IIU_RS01435 or WP_000483080.1 | -
Phosphatidylserine decarboxylase (n-C18:0) | H+ + phosphatidylserine (dioctadecanoyl, n-C18:0) => CO2 + phosphatidylethanolamine (dioctadecanoyl, n-C18:0) | cytosol | 4.1.1.65 | IIU_RS30485 or WP_016111722.1 | -
Phosphatidate phosphatase (n-C18:0) | H2O + 1,2-dioctadecanoyl-sn-glycerol 3-phosphate => 1,2-Diacyl-sn-glycerol (dioctadecanoyl, n-C18:0) + phosphate | cytosol | 3.1.3.4 | - | -
diacylglycerol kinase (n-C18:0) | 1,2-Diacyl-sn-glycerol (dioctadecanoyl, n-C18:0) + ATP => ADP + H+ + 1,2-dioctadecanoyl-sn-glycerol 3-phosphate | cytosol | 2.7.1.107 | IIU_RS30295 or WP_000085777.1 or WP_000977679.1 or WP_000715469.1 | -
1-octadecanoyl-sn-glycerol 3-phosphate O-acyltransferase (n-C18:0) | 1-octadecanoyl-sn-glycerol 3-phosphate + Octadecanoyl-ACP (n-C18:0ACP) => acyl carrier protein + 1,2-dioctadecanoyl-sn-glycerol 3-phosphate | cytosol | 2.3.1.51 | IIU_RS08425 or WP_000616577.1 or IIU_RS24810 or WP_000277777.1 | -
Lysophospholipase L1 (2-acylglycerophosphotidate, n-C18:0) | 1-octadecanoyl-sn-glycerol 3-phosphate + H2O => Glycerol 3-phosphate + H+ + octadecanoate (n-C18:0) | cytosol | 3.1.1.5 | (IIU_RS06385 or IIU_RS17015) or WP_016109761.1 | -
glycerol-3-phosphate acyltransferase (C18:1) | Glycerol 3-phosphate + cis-octadec-11-enoyl-[acyl-carrier protein] (n-C18:1) => 1-octadec-11-enoyl-sn-glycerol 3-phosphate + acyl carrier protein | cytosol | 2.3.1.15 | (WP_016109967.1 or WP_000258974.1) or (IIU_RS22880 and IIU_RS21625) | -
1-octadec-7-enoyl-sn-glycerol 3-phosphate O-acyltransferase (n-C18:1) | 1-octadec-11-enoyl-sn-glycerol 3-phosphate + cis-octadec-11-enoyl-[acyl-carrier protein] (n-C18:1) => acyl carrier protein + 1,2-dioctadec-11-enoyl-sn-glycerol 3-phosphate | cytosol | 2.3.1.51 | WP_000277777.1 or IIU_RS24810 or WP_000616577.1 or IIU_RS08425 | -
CDP-diacylglycerol synthetase (n-C18:1) | CTP + H+ + 1,2-dioctadec-11-enoyl-sn-glycerol 3-phosphate => CDP-1,2-dioctadec-11-enoylglycerol + Diphosphate | cytosol | 2.7.7.41 | WP_000813592.1 or IIU_RS22725 | -
Phosphatidylglycerol synthase (n-C18:1) | CDP-1,2-dioctadec-11-enoylglycerol + Glycerol 3-phosphate => CMP + H+ + Phosphatidylglycerophosphate (dioctadec-11-enoyl, n-C18:1) | cytosol | 2.7.8.5 | WP_001052967.1 or IIU_RS22525 | -
phosphatidylglycerol phosphate phosphatase (n-C18:1) | H2O + Phosphatidylglycerophosphate (dioctadec-11-enoyl, n-C18:1) => Phosphatidylglycerol (dioctadec-11-enoyl, n-C18:1) + phosphate | cytosol | 3.1.3.27 | WP_000665094.1 or (IIU_RS03595 or IIU_RS17025 or IIU_RS08750) | -
Phosphatidylserine syntase (n-C18:1) | CDP-1,2-dioctadec-11-enoylglycerol + L-serine => CMP + H+ + phosphatidylserine (dioctadec-11-enoyl, n-C18:1) | cytosol | 2.7.8.8 | WP_000483080.1 or IIU_RS01435 or WP_000285417.1 or IIU_RS27050 or IIU_RS04500 or WP_042890758.1 | -
Phosphatidylserine decarboxylase (n-C18:1) | H+ + phosphatidylserine (dioctadec-11-enoyl, n-C18:1) => CO2 + phosphatidylethanolamine (dioctadec-11-enoyl, n-C18:1) | cytosol | 4.1.1.65 | IIU_RS30485 or WP_016111722.1 | -
Lysophospholipase L1 (2-acylglycerophosphotidate, n-C18:1) | 1-octadec-11-enoyl-sn-glycerol 3-phosphate + H2O => Glycerol 3-phosphate + H+ + octadecenoate (n-C18:1) | cytosol | 3.1.1.5 | (IIU_RS17015 or IIU_RS06385) or WP_016109761.1 | -
anteisopentadecanoyl-glycerol-3-phosphate O-acyltransferase | fa4coa,Anteiso-C15:0 CoA Anteisopentadecanoyl-CoA + Glycerol 3-phosphate + H+ => 1-anteisopentadecanoyl-sn-glycerol 3-phosphate (12-methyl-tetradecanoyl, anteiso-C15) + CoA | cytosol | 2.3.1.15 | (WP_000258974.1 or WP_016109967.1) or (IIU_RS22880 and IIU_RS21625) | -
anteisopentadecanoyl-1-acylglycerol-3-phosphate O-acyltransferase | 1-anteisopentadecanoyl-sn-glycerol 3-phosphate (12-methyl-tetradecanoyl, anteiso-C15) + fa4coa,Anteiso-C15:0 CoA Anteisopentadecanoyl-CoA => CoA + H+ + 1,2-dianteisopentadecanoyl-sn-glycerol 3-phosphate (12-methyl-tetradecanoyl, anteiso-C15) | cytosol | 2.3.1.51 | IIU_RS08425 or WP_000616577.1 or IIU_RS24810 or WP_000277777.1 | -
anteisopentadecanoyl-phosphatidate cytidylyltransferase | CTP + H+ + 1,2-dianteisopentadecanoyl-sn-glycerol 3-phosphate (12-methyl-tetradecanoyl, anteiso-C15) => CDP-1,2-dianteisopentadecanoylglycerol (12-methyl-tetradecanoyl, anteiso-C15) + Diphosphate | cytosol | 2.7.7.41 | WP_000813592.1 or IIU_RS22725 | -
anteisopentadecanoyl-CDPdiacylglycerolsn-glycerol-3-phosphate 3-phosphatidyltransferase | CDP-1,2-dianteisopentadecanoylglycerol (12-methyl-tetradecanoyl, anteiso-C15) + Glycerol 3-phosphate => CMP + H+ + Phosphatidylglycerophosphate (12-methyl-tetradecanoyl, anteiso-C15) | cytosol | 2.7.8.5 | WP_001052967.1 or IIU_RS22525 | -
anteisopentadecanoyl-Phosphatidylglycerophosphate phosphohydrolase | H2O + Phosphatidylglycerophosphate (12-methyl-tetradecanoyl, anteiso-C15) => Phosphatidylglycerol (12-methyl-tetradecanoyl, anteiso-C15) + phosphate | cytosol | 3.1.3.27 | WP_000665094.1 or (IIU_RS08750 or IIU_RS17025 or IIU_RS03595) | -
anteisopentadecanoyl-CDPdiacylglycerol-serine O-phosphatidyltransferase | CDP-1,2-dianteisopentadecanoylglycerol (12-methyl-tetradecanoyl, anteiso-C15) + L-serine => CMP + H+ + Phosphatidylserine (12-methyl-tetradecanoyl, anteiso-C15) | cytosol | 2.7.8.8 | WP_000483080.1 or IIU_RS01435 or WP_000285417.1 or IIU_RS27050 or IIU_RS04500 or WP_042890758.1 | -
anteisopentadecanoyl-phosphatidylserine decarboxylase | H+ + Phosphatidylserine (12-methyl-tetradecanoyl, anteiso-C15) => CO2 + Phosphatidylethanolamine (12-methyl-tetradecanoyl, anteiso-C15) | cytosol | 4.1.1.65 | IIU_RS30485 or WP_016111722.1 | -
anteisoheptadecanoyl-glycerol-3-phosphate O-acyltransferase | fa12coa,Anteiso-C17:0 CoA Anteisoheptadecanoyl-CoA + Glycerol 3-phosphate => 1-anteisoheptadecanoyl-sn-glycerol 3-phosphate (14-methyl-hexadecanoyl, anteiso-C17) + CoA | cytosol | 2.3.1.15 | (WP_016109967.1 or WP_000258974.1) or (IIU_RS22880 and IIU_RS21625) | -
anteisoheptadecanoyl-1-acylglycerol-3-phosphate O-acyltransferase | 1-anteisoheptadecanoyl-sn-glycerol 3-phosphate (14-methyl-hexadecanoyl, anteiso-C17) + fa12coa,Anteiso-C17:0 CoA Anteisoheptadecanoyl-CoA => CoA + 1,2-dianteisoheptadecanoyl-sn-glycerol 3-phosphate (14-methyl-hexadecanoyl, anteiso-C17) | cytosol | 2.3.1.51 | IIU_RS08425 or WP_000616577.1 or IIU_RS24810 or WP_000277777.1 | -
anteisoheptadecanoyl-phosphatidate cytidylyltransferase | CTP + H+ + 1,2-dianteisoheptadecanoyl-sn-glycerol 3-phosphate (14-methyl-hexadecanoyl, anteiso-C17) => CDP-1,2-dianteisoheptadecanoylglycerol (14-methyl-hexadecanoyl, anteiso-C17) + Diphosphate | cytosol | 2.7.7.41 | IIU_RS22725 or WP_000813592.1 | -
anteisoheptadecanoyl-CDPdiacylglycerolsn-glycerol-3-phosphate 3-phosphatidyltransferase | CDP-1,2-dianteisoheptadecanoylglycerol (14-methyl-hexadecanoyl, anteiso-C17) + Glycerol 3-phosphate => CMP + H+ + Phosphatidylglycerophosphate (14-methyl-hexadecanoyl, anteiso-C17) | cytosol | 2.7.8.5 | IIU_RS22525 or WP_001052967.1 | -
anteisoheptadecanoyl-Phosphatidylglycerophosphate phosphohydrolase | H2O + Phosphatidylglycerophosphate (14-methyl-hexadecanoyl, anteiso-C17) => Phosphatidylglycerol (14-methyl-hexadecanoyl, anteiso-C17) + phosphate | cytosol | 3.1.3.27 | WP_000665094.1 or (IIU_RS17025 or IIU_RS03595 or IIU_RS08750) | -
anteisoheptadecanoyl-CDPdiacylglycerol-serine O-phosphatidyltransferase | CDP-1,2-dianteisoheptadecanoylglycerol (14-methyl-hexadecanoyl, anteiso-C17) + L-serine => CMP + H+ + Phosphatidylserine (14-methyl-hexadecanoyl, anteiso-C17) | cytosol | 2.7.8.8 | WP_000483080.1 or IIU_RS01435 or IIU_RS27050 or WP_000285417.1 or IIU_RS04500 or WP_042890758.1 | -
anteisoheptadecanoyl-phosphatidylserine decarboxylase | H+ + Phosphatidylserine (14-methyl-hexadecanoyl, anteiso-C17) => CO2 + Phosphatidylethanolamine (14-methyl-hexadecanoyl, anteiso-C17) | cytosol | 4.1.1.65 | IIU_RS30485 or WP_016111722.1 | -
anteisoheptadecanoyl-phosphatidic acid phosphatase | H2O + 1,2-dianteisoheptadecanoyl-sn-glycerol 3-phosphate (14-methyl-hexadecanoyl, anteiso-C17) => 1,2-Dianteisoheptadecanoyl-sn-glycerol + phosphate | cytosol | 3.1.3.4 | - | -
anteisoheptadecanoyl-UDP-glucosyltransferase (monoglucosyl) | 1,2-Dianteisoheptadecanoyl-sn-glycerol + UDPglucose <=> H+ + Monoglucosyl-1,2 dianteisoheptadecanoylglycerol + UDP | cytosol | - | IIU_RS26475 | -
anteisoheptadecanoyl-UDP-glucosyltransferase (diglucosyl) | Monoglucosyl-1,2 dianteisoheptadecanoylglycerol + UDPglucose <=> Diglucosyl-1,2 dianteisoheptadecanoylglycerol + H+ + UDP | cytosol | - | IIU_RS26475 | -
anteisoheptadecanoyl-Diacylglycerol kinase | 1,2-Dianteisoheptadecanoyl-sn-glycerol + ATP => ADP + H+ + 1,2-dianteisoheptadecanoyl-sn-glycerol 3-phosphate (14-methyl-hexadecanoyl, anteiso-C17) | cytosol | 2.7.1.107 | WP_000715469.1 or WP_000085777.1 or WP_000977679.1 or IIU_RS30295 | -
isotetradecanoyl-glycerol-3-phosphate O-acyltransferase | Glycerol 3-phosphate + H+ + fa1coa,Iso-C14:0 CoA Isotetradecanoyl-CoA => 1-isotetradecanoyl-sn-glycerol 3-phosphate (12-methyl-tridecanoyl, iso-C14) + CoA | cytosol | 2.3.1.15 | (WP_000258974.1 or WP_016109967.1) or (IIU_RS21625 and IIU_RS22880) | -
isotetradecanoyl-1-acylglycerol-3-phosphate O-acyltransferase | 1-isotetradecanoyl-sn-glycerol 3-phosphate (12-methyl-tridecanoyl, iso-C14) + fa1coa,Iso-C14:0 CoA Isotetradecanoyl-CoA => CoA + H+ + 1,2-diisotetradecanoyl-sn-glycerol 3-phosphate (12-methyl-tridecanoyl, iso-C14) | cytosol | 2.3.1.51 | WP_000277777.1 or IIU_RS24810 or WP_000616577.1 or IIU_RS08425 | -